One subsystem of blankName (saracardoso/Metabolic_Models), a genome-scale metabolic model of Homo sapiens: 17 reactions and 33 genes.

reaction | equation | compartment | EC | gene rule | PMID
MAR03933 | formylglutathione + H+ + NADH <-> hydroxymethylglutathione + NAD+ | cytosol | 1.1.1.284 | ADH5 | 18288723
MAR03937 | formylglutathione + H2O -> formate + GSH + H+ | cytosol | 3.1.2.12 | ESD | 18288723
MAR04116 | 2 GSH + H2O2 -> GSSG + 2 H2O | cytosol | 1.11.1.9, 1.11.1.15 | GPX7 or PRDX1 or PRDX6 or PRDX5 or GPX8 or PRDX3 or GPX4 or PRDX2 or GPX2 or GPX6 or GPX3 or GPX5 or GPX1 | 12427732, 2229017, 25178, 28781, 4209402, 6882790, 7437054 Closed in the default model.
MAR03868 | GSSG + H+ + NADH -> 2 GSH + NAD+ | cytosol | 1.8.1.7 | GSR | 10781871, 12821209, 237878, 31912, 4380255, 8981046, 9621574
MAR04175 | GSH + H2O -> cys-gly + glutamate | cytosol | 2.3.2.2, 3.4.11.4 | GGT5 or GGT1 or GGTLC2 or GGT7 or GGT2P or GGT6 or GGTLC3 | 1968061, 3511062 Closed in the default model.
MAR04328 | cys-gly + H2O -> cysteine + glycine | cytosol | 3.4.11.1, 3.4.11.2 | LAP3 or NPEPPS or ANPEP | 16189153, 9751082 Closed in the default model.
MAR04324 | ATP + cysteine + glutamate -> ADP + gamma-glutamyl-cysteine + H+ + Pi | cytosol | 6.3.2.2 | GCLC and GCLM | 10218110, 10978506
MAR04326 | ATP + gamma-glutamyl-cysteine + glycine -> ADP + GSH + H+ + Pi | cytosol | 6.3.2.3 | GSS | 10978506, 11080313, 2888673
MAR08769 | alanine [cytosol] + GSH [cytosol] -> (5-L-glutamyl)-L-amino acid [extracellular] + cys-gly [extracellular] | several | 2.3.2.2 | GGT5 or GGT1 or GGTLC2 or GGT7 or GGT2P or GGTLC1 or GGT6 | -
MAR08770 | (5-L-glutamyl)-L-amino acid [extracellular] -> 5-oxoproline [cytosol] + alanine [cytosol] | several | 2.3.2.4 | GGCT or GGACT | -
MAR03889 | 5-oxoproline + ATP + 2 H2O -> ADP + glutamate + H+ + Pi | cytosol | 3.5.2.9 | OPLAH | 10078874, 9516961 Closed in the default model.
MAR04329 | cys-gly + H2O -> cysteine + glycine | extracellular | 3.4.11.1, 3.4.11.2 | LAP3 or NPEPPS or ANPEP | 16189153, 9751082 Closed in the default model.
MAR04708 | gamma-glutamyl-cysteine -> 5-oxoproline + cysteine | cytosol | 2.3.2.4 | GGCT or GGACT | 6137189
MAR04120 | 2 GSH + H2O2 -> GSSG + 2 H2O | extracellular | 1.11.1.9, 1.11.1.15 | GPX7 or PRDX1 or PRDX6 or PRDX5 or GPX8 or PRDX3 or GPX4 or PRDX2 or GPX2 or GPX6 or GPX3 or GPX5 or GPX1 | 12427732, 2229017, 25178, 28781, 4209402, 6882790, 7437054 Closed in the default model.
MAR04176 | GSH + H2O -> cys-gly + glutamate | extracellular | 2.3.2.2, 3.4.11.4 | GGT5 or GGT1 or GGTLC2 or GGT7 or GGT2P or GGT6 or GGTLC3 | 1968061, 3511062 Closed in the default model.
MAR03869 | GSSG + H+ + NADH -> 2 GSH + NAD+ | mitochondria | 1.8.1.7 | GSR | 10781871, 12821209, 237878, 31912, 4380255, 8981046, 9621574
MAR04121 | 2 GSH + H2O2 -> GSSG + 2 H2O | mitochondria | 1.11.1.9, 1.11.1.15 | GPX7 or PRDX1 or PRDX6 or PRDX5 or GPX8 or PRDX3 or GPX4 or PRDX2 or GPX2 or GPX6 or GPX3 or GPX5 or GPX1 | 12427732, 2229017, 25178, 28781, 4209402, 6882790, 7437054 Closed in the default model.

Genes: GSR, OPLAH, ADH5, ESD, GPX7, PRDX1, PRDX6, PRDX5, GPX8, PRDX3, GPX4, PRDX2, GPX2, GPX6, GPX3, GPX5, GPX1, GGT5, GGT1, GGTLC2, GGT7, GGT2P, GGT6, GGTLC3, GCLC, GCLM, GSS, LAP3, NPEPPS, ANPEP, GGCT, GGACT, GGTLC1

Subsystem: Glutathione metabolism